Pyruvate metabolism in an organism or community that the file does not name
Subsystem of SRR9205944.asm1 (Gibbons-Lab/2021_microbiome_course_data), a genome-scale metabolic model of an organism or community that the file does not name. It holds 20 reactions and 25 genes.
The model file names no subsystems; reactions are grouped by the subsystem or pathway that their identifiers have in BiGG, VMH, KEGG or MetaCyc, so a group may be only a fragment of its pathway.

1. AADb
   Acetate + ATP <=> Acetyl-adenylate + Diphosphate  (cytosol)
   Genes: k141_9_182

2. AADa
   Acetyl-adenylate + CoA <=> Acetyl-CoA + AMP  (cytosol)
   Genes: k141_9_182

3. Acetaldehyde dehydrogenase (acetylating), EC 1.2.1.10
   Acetaldehyde + CoA + NAD+ <=> Acetyl-CoA + H+ + NADH  (cytosol)
   Genes: k141_9_196

4. Phosphotransacetylase, EC 2.3.1.8
   Acetyl-CoA + Phosphate <=> Acetyl phosphate + CoA  (cytosol)
   Genes: k141_131_8 or k141_68_11

5. Acetate kinase, EC 2.7.2.1, 2.7.2.15
   Acetate + ATP <=> Acetyl phosphate + ADP  (cytosol)
   Genes: k141_112_104 or k141_68_10

6. Succinyl-CoA:acetate CoA transferase, EC 2.8.3.18
   Acetate + Succinyl-CoA <=> Acetyl-CoA + Succinate  (cytosol)
   Genes: k141_86_24

7. 2-alpha-Hydroxyethylthiamine diphosphate lipoamide
   Hydroxy ethyl Thiamin diphosphate + Lipoamide <=> S-Acetyldihydrolipoamide + Thiamine diphosphate  (cytosol)
   Genes: k141_22_30

8. Acetyl-CoA synthetase, EC 6.2.1.1
   Acetate + ATP + CoA => Acetyl-CoA + AMP + Diphosphate  (cytosol)
   Genes: k141_9_182

9. Aldose reductase (acetol)
   Acetol cytosol + H+ + NADPH => (S)-Propane-1,2-diol + NADP+  (cytosol)
   Genes: k141_48_128

10. D-Lactaldehyde NAD+ oxidoreductase (glutathione-formylating)
   Reduced glutathione + D-Lactaldehyde + NAD+ <=> H+ + (R)-S-Lactoylglutathione + NADH  (cytosol)

11. Lactate racemase, EC 5.1.2.1
   L-Lactate <=> D-Lactate  (cytosol)

12. D-lactate dehydrogenase, EC 1.1.1.28
   D-Lactate + NAD+ <=> H+ + NADH + Pyruvate  (cytosol)
   Genes: k141_117_63 or k141_118_54

13. Pyruvate formate lyase, EC 2.3.1.54
   CoA + Pyruvate => Acetyl-CoA + Formate  (cytosol)
   Genes: k141_113_143 or k141_81_17 or (k141_113_143 and k141_113_144) or (k141_81_17 and k141_81_18)

14. Pyruvate flavodoxin oxidoreductase, EC 1.2.7.-, 1.2.7.1
   CoA + Flavodoxin (oxidized) - obsolete + H+ + Pyruvate => Acetyl-CoA + CO2 + Flavodoxin (reduced) - obsolete  (cytosol)
   Genes: (k141_17_31 and k141_20_3) or (k141_20_3 and k141_22_31)

15. Pyruvate oxidase
   H+ + O2 + Phosphate + Pyruvate => Acetyl phosphate + CO2 + Hydrogen peroxide  (cytosol)
   Genes: k141_26_18

16. Sodium transport out via ABC system, EC 3.6.3.15, 3.6.3.7
   ATP [cytosol] + H2O [cytosol] + Sodium [cytosol] => ADP [cytosol] + H+ [cytosol] + Sodium [extracellular space] + Phosphate [cytosol]
   Genes: k141_36_90 or (k141_10_13 and k141_10_14)

17. Oxaloacetate decarboxylase, EC 1.1.1.38, 1.1.1.40, 4.1.1.3
   H+ + Oxaloacetate => CO2 + Pyruvate  (cytosol)
   Genes: k141_131_8 or k141_92_30

18. Oxaloacetate decarboxylase sodium pump
   H+ [cytosol] + 2 Sodium [cytosol] + Oxaloacetate [cytosol] => CO2 [cytosol] + 2 Sodium [periplasm] + Pyruvate [cytosol]
   Genes: k141_46_24 and k141_92_30

19. Alcohol dehydrogenase  reverse rxn  acetaldehyde   ethanol, EC 1.1.1.1, 1.1.1.71
   Acetaldehyde + H+ + NADH <=> Ethanol + NAD+  (cytosol)
   Genes: k141_95_4 or k141_9_196

20. Alcohol dehydrogenase (ethanol), EC 1.1.1.1, 1.1.1.71
   Ethanol + NAD+ <=> Acetaldehyde + H+ + NADH  (cytosol)
   Genes: k141_95_4 or k141_9_196